EhellemATCC50504 (maureencarey/paradigm): Purine and Pyrimidine Biosynthesis
Organism: an organism or community that the file does not name
3 reactions and 6 genes.
The model file names no subsystems; reactions are grouped by the subsystem or pathway that their identifiers have in BiGG, VMH, KEGG or MetaCyc, so a group may be only a fragment of its pathway.

- ATP + L-Glutamine + H2O + UTP => ADP + CTP + L-Glutamate + 2 H+ + Phosphate in the cytosol. CTP synthase (glutamine) (EC 6.3.4.2), encoded by EHEL_110340-t26_1-p1 or EHEL_110760-t26_1-p1.
- DATP + GMP => DADP + GDP in the cytosol. Guanylate kinase  GMPdATP (EC 2.7.4.8), encoded by EHEL_011120-t26_1-p1.
- Alpha-D-Ribose 5-phosphate + Uracil => H2O + Pseudouridine 5 phosphate C9H11N2O9P in the cytosol. YUMP synthetase, encoded by EHEL_040800-t26_1-p1 or EHEL_051120-t26_1-p1 or EHEL_111500-t26_1-p1.

Genes: EHEL_110340-t26_1-p1, EHEL_110760-t26_1-p1, EHEL_011120-t26_1-p1, EHEL_040800-t26_1-p1, EHEL_051120-t26_1-p1, EHEL_111500-t26_1-p1